AGORA2 Staphylococcus aureus M0045: Transport, extracellular (part 2 of 2)
Organism: Staphylococcus aureus M0045
191 reactions and 146 genes.

89. Glycyl-L-proline transport via ABC system (GLYPROabc)
   ATP [cytosol] + Glycylproline [extracellular space] + H2O [cytosol] -> ADP [cytosol] + Glycylproline [cytosol] + H+ [cytosol] + phosphate [cytosol]
   Genes: (SWI_RS14155 or SWI_RS14135) or (SWI_RS14165 or SWI_RS14125) or (SWI_RS14150 or SWI_RS14130) or SWI_RS08265 or (SWI_RS10560 or SWI_RS14145 or SWI_RS14140)
   MetaNetX MNXR27780

90. Glycyl-L-tyrosine transport via ABC system (GLYTYRabc)
   ATP [cytosol] + Glycyl-L-tyrosine [extracellular space] + H2O [cytosol] -> ADP [cytosol] + Glycyl-L-tyrosine [cytosol] + H+ [cytosol] + phosphate [cytosol]
   Genes: (SWI_RS14135 or SWI_RS14155) or (SWI_RS14125 or SWI_RS14165) or (SWI_RS14130 or SWI_RS14150) or SWI_RS08265 or (SWI_RS14140 or SWI_RS14145 or SWI_RS10560)
   MetaNetX MNXR29611

91. Glycine Reversible Transport via Proton Symport (GLYt2r)
   Glycine [extracellular space] + H+ [extracellular space] <-> Glycine [cytosol] + H+ [cytosol]
   Genes: 1157007.3.48_7.peg or 1157007.3.770_7.peg
   MetaNetX MNXR100368

92. H2O Transport via Diffusion (H2Ot)
   H2O [extracellular space] <-> H2O [cytosol]
   MetaNetX MNXR98641

93. h2s transport (diffusion) (H2St)
   Hydrogen sulfide [extracellular space] <-> Hydrogen sulfide [cytosol]
   MetaNetX MNXR31666

94. Heme transport via ABC system (HEMEti), EC 3.6.3.41
   ATP [cytosol] + H2O [cytosol] + Protoheme [extracellular space] -> ADP [cytosol] + H+ [cytosol] + Protoheme [cytosol] + phosphate [cytosol]
   Genes: (SWI_RS09960 or SWI_RS06865 or SWI_RS14365) and SWI_RS06860 and SWI_RS06855
   MetaNetX MNXR76153

95. Mercury (Hg+2) ABC transporter (HG2abc)
   ATP [cytosol] + H2O [cytosol] + Hg2+ [cytosol] -> ADP [cytosol] + H+ [cytosol] + Hg2+ [extracellular space] + phosphate [cytosol]
   Genes: SWI_RS08705
   MetaNetX MNXR2956

96. Transport of L-Histidine by Y+ Transporter (HISCAT1)
   L-histidine [cytosol] <-> L-histidine [extracellular space]
   Genes: 1157007.3.648_16.peg

97. L-isoleucine reversible transport via proton symport (ILEt2r)
   H+ [extracellular space] + L-isoleucine [extracellular space] <-> H+ [cytosol] + L-isoleucine [cytosol]
   Genes: SWI_RS10310 or SWI_RS10895 or SWI_RS16590
   MetaNetX MNXR3095

98. Transport of L-Isoleucine  via Sodium Symport (ILEt4)
   L-isoleucine [extracellular space] + Sodium [extracellular space] -> L-isoleucine [cytosol] + Sodium [cytosol]
   Genes: 1157007.3.2470_27.peg
   MetaNetX MNXR100823

99. Inosine Transport in via Proton Symport, Reversible (INSt2)
   H+ [extracellular space] + Inosine [extracellular space] <-> H+ [cytosol] + Inosine [cytosol]
   Genes: SWI_RS11915
   MetaNetX MNXR100850

100. Lactose transport via PEP:Pyr PTS (LACpts), EC 2.8.3.1
   Lactose [extracellular space] + Phosphoenolpyruvate [cytosol] -> Lactose 6-phosphate [cytosol] + Pyruvate [cytosol]
   Genes: SWI_RS06930 or SWI_RS06935 or SWI_RS06930
   MetaNetX MNXR3198

101. L-leucine reversible transport via proton symport (LEUt2r)
   H+ [extracellular space] + L-leucine [extracellular space] <-> H+ [cytosol] + L-leucine [cytosol]
   Genes: SWI_RS10310 or SWI_RS10895 or SWI_RS16590
   MetaNetX MNXR3223

102. Transport of L-Leucine via Sodium Symport (LEUt4)
   L-leucine [extracellular space] + Sodium [extracellular space] -> L-leucine [cytosol] + Sodium [cytosol]
   Genes: 1157007.3.2470_27.peg
   MetaNetX MNXR101056

103. L-lysine transport out via proton antiport (cytoplasm to extracellular) (LYSt3)
   H+ [extracellular space] + L-lysine [cytosol] -> H+ [cytosol] + L-lysine [extracellular space]
   Genes: SWI_RS13305

104. L-Lactate Reversible Transport via Proton Symport (L_LACt2r)
   H+ [extracellular space] + L-lactate [extracellular space] <-> H+ [cytosol] + L-lactate [cytosol]
   Genes: SWI_RS07775 or SWI_RS09935
   MetaNetX MNXR101277

105. na1[c]/malate symporter (MALNAt)
   L-malate [extracellular space] + Sodium [extracellular space] <-> L-malate [cytosol] + Sodium [cytosol]
   Genes: SWI_RS09380
   MetaNetX MNXR27594

106. L-malate reversible transport via proton symport (MALt2r)
   H+ [extracellular space] + L-malate [extracellular space] <-> H+ [cytosol] + L-malate [cytosol]
   Genes: SWI_RS09380
   MetaNetX MNXR3409

107. maltohexaose transport via ABC system (MALTHXabc)
   ATP [cytosol] + H2O [cytosol] + Maltohexaose [extracellular space] -> ADP [cytosol] + H+ [cytosol] + Maltohexaose [cytosol] + phosphate [cytosol]
   Genes: SWI_RS10455 or SWI_RS10460 or SWI_RS10445 or SWI_RS10450
   MetaNetX MNXR55687

108. Maltotriose transport via ABC system (MALTTRabc), EC 3.6.3
   ATP [cytosol] + H2O [cytosol] + maltotriose [extracellular space] -> ADP [cytosol] + H+ [cytosol] + maltotriose [cytosol] + phosphate [cytosol]
   Genes: SWI_RS10445 and SWI_RS10460 and SWI_RS10455 and SWI_RS10450
   MetaNetX MNXR55689

109. maltose transport via ABC system (MALTabc), EC 3.6.3.19
   ATP [cytosol] + H2O [cytosol] + Maltose [extracellular space] -> ADP [cytosol] + H+ [cytosol] + Maltose [cytosol] + phosphate [cytosol]
   Genes: SWI_RS10445 or SWI_RS10445 or (SWI_RS10460 and SWI_RS10455 and SWI_RS10450)
   MetaNetX MNXR3403

110. maltose transport via PEP:Pyr PTS (MALTpts)
   Maltose [extracellular space] + Phosphoenolpyruvate [cytosol] -> Maltose 6-phosphate [cytosol] + Pyruvate [cytosol]
   Genes: SWI_RS10585 and unknown gene and SWI_RS14590 and SWI_RS10585
   MetaNetX MNXR3404

111. Mannose-6-phosphate transport via phosphate antiport (MAN6Pt6_2)
   D-Mannose 6-phosphate [extracellular space] + 2 phosphate [cytosol] -> D-Mannose 6-phosphate [cytosol] + 2 phosphate [extracellular space]
   Genes: SWI_RS10485
   MetaNetX MNXR3419

112. mannose transport via ABC transporter (MANabc)
   ATP [cytosol] + H2O [cytosol] + D-Mannose [extracellular space] -> ADP [cytosol] + H+ [cytosol] + D-Mannose [cytosol] + phosphate [cytosol]

113. D-mannose transport via PEP:Pyr PTS (MANpts)
   D-Mannose [extracellular space] + Phosphoenolpyruvate [cytosol] -> D-Mannose 6-phosphate [cytosol] + Pyruvate [cytosol]
   Genes: SWI_RS09120 and unknown gene and SWI_RS14590 and SWI_RS09120 and SWI_RS09120
   MetaNetX MNXR3429

114. L-methionyl-L-alanine transport via ABC system (METALAabc)
   ATP [cytosol] + H2O [cytosol] + L-methionyl-L-alanine [extracellular space] -> ADP [cytosol] + H+ [cytosol] + L-methionyl-L-alanine [cytosol] + phosphate [cytosol]
   Genes: (SWI_RS14135 or SWI_RS14155) or (SWI_RS14125 or SWI_RS14165) or (SWI_RS14150 or SWI_RS14130) or SWI_RS08265 or (SWI_RS10560 or SWI_RS14140 or SWI_RS14145)
   MetaNetX MNXR79907

115. D-methionine transport via ABC system (METDabc)
   ATP [cytosol] + H2O [cytosol] + D-Methionine [extracellular space] -> ADP [cytosol] + H+ [cytosol] + D-Methionine [cytosol] + phosphate [cytosol]
   Genes: unknown gene and (SWI_RS13370 or SWI_RS11525) and (SWI_RS11530 or SWI_RS13375)
   MetaNetX MNXR3489

116. L-methionine S-oxide transport via ABC system (METSOX1abc)
   ATP [cytosol] + H2O [cytosol] + L-Methionine Sulfoxide [extracellular space] -> ADP [cytosol] + H+ [cytosol] + L-Methionine Sulfoxide [cytosol] + phosphate [cytosol]
   Genes: (SWI_RS11530 or SWI_RS13375) and (SWI_RS13370 or SWI_RS11525) and unknown gene
   MetaNetX MNXR3496

117. L-methionine R-oxide transport via ABC system (METSOX2abc)
   ATP [cytosol] + H2O [cytosol] + L-methionine-R-sulfoxide [extracellular space] -> ADP [cytosol] + H+ [cytosol] + L-methionine-R-sulfoxide [cytosol] + phosphate [cytosol]
   Genes: (SWI_RS13375 or SWI_RS11530) and (SWI_RS11525 or SWI_RS13370) and unknown gene
   MetaNetX MNXR27805

118. L-methionine transport via ABC system (METabc)
   ATP [cytosol] + H2O [cytosol] + L-methionine [extracellular space] -> ADP [cytosol] + H+ [cytosol] + L-methionine [cytosol] + phosphate [cytosol]
   Genes: 1157007.3.1011_28.peg or 1157007.3.1013_26.peg or 1157007.3.1461_23.peg or 1157007.3.1817_23.peg
   MetaNetX MNXR3503

119. L-methionine reversible transport via proton symport (METt2r)
   H+ [extracellular space] + L-methionine [extracellular space] <-> H+ [cytosol] + L-methionine [cytosol]
   Genes: 1157007.3.658.peg

120. Menaquinone Secretion/ Uptake (Menaquinone 8) (MK8t)
   Menaquinone 8 [cytosol] <-> Menaquinone 8 [extracellular space]

121. mannitol transport via PEP:Pyr PTS (MNLpts)
   D-Mannitol [extracellular space] + Phosphoenolpyruvate [cytosol] -> D-Mannitol 1-phosphate [cytosol] + Pyruvate [cytosol]
   Genes: SWI_RS06720 and SWI_RS06730 and SWI_RS06720 and SWI_RS14590 and unknown gene
   MetaNetX MNXR38088

122. manganese transport via ABC system (MNabc), EC 3.6.3.35
   ATP [cytosol] + H2O [cytosol] + Mn2+ [extracellular space] -> ADP [cytosol] + H+ [cytosol] + Mn2+ [cytosol] + phosphate [cytosol]
   Genes: SWI_RS12455 and unknown gene and SWI_RS12465 and SWI_RS12460
   MetaNetX MNXR19986

123. manganese transport in via proton symport (MNt2)
   H+ [extracellular space] + Mn2+ [extracellular space] -> H+ [cytosol] + Mn2+ [cytosol]
   Genes: SWI_RS14695
   MetaNetX MNXR69476

124. Menaquinone 7 secretion (MQN7te)
   Menaquinone 7 [cytosol] -> Menaquinone 7 [extracellular space]

125. Nicotinic acid transport by proton symport reversible (NACt2r)
   H+ [cytosol] + Nicotinate [cytosol] <-> H+ [extracellular space] + Nicotinate [extracellular space]

126. sodium transport out via proton antiport (NAt3)
   H+ [extracellular space] + Sodium [cytosol] -> H+ [cytosol] + Sodium [extracellular space]
   Genes: (SWI_RS08130 or SWI_RS14235 or SWI_RS12445) or ((SWI_RS08130 or SWI_RS14235 or SWI_RS12445) and SWI_RS07445)

127. Nicotinamide transport by proton symport reversible (NCAMt2r)
   H+ [cytosol] + Nicotinamide [cytosol] <-> H+ [extracellular space] + Nicotinamide [extracellular space]
   MetaNetX MNXR29121

128. Transport of Ammonium ion (NH4tb), EC 3.2.1.18
   Ammonium [extracellular space] <-> Ammonium [cytosol]
   MetaNetX MNXR82602

129. nickel transport via ABC system (NIabc), EC 3.6.3.24
   ATP [cytosol] + H2O [cytosol] + nickel [extracellular space] -> ADP [cytosol] + H+ [cytosol] + nickel [cytosol] + phosphate [cytosol]
   Genes: SWI_RS09395
   MetaNetX MNXR19978

130. nitrate transport in via proton symport (NO3t2)
   H+ [extracellular space] + Nitrate [extracellular space] -> H+ [cytosol] + Nitrate [cytosol]
   Genes: SWI_RS07875
   MetaNetX MNXR3846

131. nitrate transport in via nitrite antiport (NO3t7)
   Nitrite [cytosol] + Nitrate [extracellular space] -> Nitrite [extracellular space] + Nitrate [cytosol]
   Genes: 1157007.3.721_15.peg

132. O2 transport in via diffusion (O2t5i)
   O2 [extracellular space] -> O2 [cytosol]

133. Octadecanoate transport via proton symport (OCDCAt2)
   H+ [extracellular space] + octadecanoate (n-C18:0) [extracellular space] -> H+ [cytosol] + octadecanoate (n-C18:0) [cytosol]
   MetaNetX MNXR3943

134. Lead (Pb+2) ABC transporter (PBt)
   ATP [cytosol] + H2O [cytosol] + Lead [cytosol] -> ADP [cytosol] + H+ [cytosol] + Lead [extracellular space] + phosphate [cytosol]
   Genes: SWI_RS08705
   MetaNetX MNXR94339

135. pimelate transport via diffusion, reversible (PIMEtr)
   Pimelate [extracellular space] <-> Pimelate [cytosol]

136. phosphate transport via ABC system (PIabc), EC 3.6.3.27
   ATP [cytosol] + H2O [cytosol] + phosphate [extracellular space] -> ADP [cytosol] + H+ [cytosol] + 2 phosphate [cytosol]
   Genes: SWI_RS16485 and SWI_RS16500 and SWI_RS16490 and SWI_RS16495
   MetaNetX MNXR4293

137. PIt6b irreversible (PIt6bi)
   H+ [extracellular space] + phosphate [extracellular space] -> H+ [cytosol] + phosphate [cytosol]
   Genes: SWI_RS12620

138. PIt7ir
   3 Sodium [extracellular space] + phosphate [extracellular space] -> 3 Sodium [cytosol] + phosphate [cytosol]
   Genes: SWI_RS09910

139. Pantothenate sodium symporter (PNTOt4)
   Sodium [extracellular space] + (R)-Pantothenate [extracellular space] -> Sodium [cytosol] + (R)-Pantothenate [cytosol]
   Genes: 1157007.3.252_1.peg
   MetaNetX MNXR103054

140. Diphosphate export via proton symport (PPIt2e)
   H+ [cytosol] + Diphosphate [cytosol] -> H+ [extracellular space] + Diphosphate [extracellular space]
   Genes: SWI_RS12620
   MetaNetX MNXR29077

141. Transport of Proline via Pat4 (PROPAT4te)
   L-proline [extracellular space] <-> L-proline [cytosol]
   Genes: SWI_RS12175
   MetaNetX MNXR4457

142. L proline transport in via proton symport (PROt2)
   H+ [extracellular space] + L-proline [extracellular space] -> H+ [cytosol] + L-proline [cytosol]
   Genes: SWI_RS12175

143. Na+/Proline-L Symporter (PROt4)
   Sodium [extracellular space] + L-proline [extracellular space] -> Sodium [cytosol] + L-proline [cytosol]
   Genes: SWI_RS05580
   MetaNetX MNXR103197

144. Putrescine-ABC transport (PTRCabc), EC 3.6.3.31
   ATP [cytosol] + H2O [cytosol] + Putrescine [extracellular space] -> ADP [cytosol] + H+ [cytosol] + phosphate [cytosol] + Putrescine [cytosol]
   Genes: SWI_RS14680 and SWI_RS14675 and SWI_RS14670 and SWI_RS14665 and unknown genes
   MetaNetX MNXR29076

145. riboflavin transport in via proton symport reversible (RIBFLVt2r)
   H+ [extracellular space] + Riboflavin [extracellular space] <-> H+ [cytosol] + Riboflavin [cytosol]
   Genes: SWI_RS16955
   MetaNetX MNXR4624

146. salicin transport via PEP:Pyr PTS (SALCpts)
   Phosphoenolpyruvate [cytosol] + Salicin [extracellular space] -> Pyruvate [cytosol] + Salicin 6-phosphate [cytosol]
   Genes: unknown genes and SWI_RS14590
   MetaNetX MNXR55898

147. D sorbitol transport via PEPPyr PTS (SBTpts)
   Phosphoenolpyruvate [cytosol] + D-glucitol [extracellular space] -> Pyruvate [cytosol] + D-Sorbitol 6-phosphate [cytosol]
   Genes: unknown gene and SWI_RS14590 and unknown genes
   MetaNetX MNXR4785

148. L-serine reversible transport via proton symport (SERt2r)
   H+ [extracellular space] + L-serine [extracellular space] <-> H+ [cytosol] + L-serine [cytosol]
   Genes: SWI_RS08125 or SWI_RS04395
   MetaNetX MNXR104352

149. Siroheme transport via ABC system (SHEMEabc)
   ATP [cytosol] + H2O [cytosol] + Siroheme [extracellular space] -> ADP [cytosol] + H+ [cytosol] + phosphate [cytosol] + Siroheme [cytosol]

150. sulfate transport in via proton symport (SO4t2)
   H+ [extracellular space] + sulfate [extracellular space] <-> H+ [cytosol] + sulfate [cytosol]
   MetaNetX MNXR4870

151. spermidine transport via ABC system (SPMDabc), EC 3.6.3.31
   ATP [cytosol] + H2O [cytosol] + Spermidine [extracellular space] -> ADP [cytosol] + H+ [cytosol] + phosphate [cytosol] + Spermidine [cytosol]
   Genes: unknown genes and SWI_RS14680 and SWI_RS14675 and SWI_RS14670 and unknown gene and SWI_RS14665
   MetaNetX MNXR29075

152. succinate transport via proton symport (SUCCt2r)
   H+ [extracellular space] + Succinate [extracellular space] <-> H+ [cytosol] + Succinate [cytosol]
   MetaNetX MNXR4949

153. sucrose transport via PEP:Pyr PTS (SUCpts), EC 2.7.1.69
   Phosphoenolpyruvate [cytosol] + Sucrose [extracellular space] -> Pyruvate [cytosol] + Sucrose 6-phosphate [cytosol]
   Genes: SWI_RS14590 and unknown gene and SWI_RS07830 and SWI_RS07830
   MetaNetX MNXR4963

154. Thymidine Transport in via Proton Symport Reversible (THMDt2r)
   H+ [extracellular space] + Thymidine [extracellular space] <-> H+ [cytosol] + Thymidine [cytosol]
   Genes: SWI_RS11915
   MetaNetX MNXR5042

155. Thymidine Transport in via Sodium Symport (THMDt4)
   Sodium [extracellular space] + Thymidine [extracellular space] -> Sodium [cytosol] + Thymidine [cytosol]
   Genes: SWI_RS10925
   MetaNetX MNXR104819

156. thiamine transport via ABC system (THMabc)
   ATP [cytosol] + H2O [cytosol] + Thiamin [extracellular space] -> ADP [cytosol] + H+ [cytosol] + phosphate [cytosol] + Thiamin [cytosol]
   MetaNetX MNXR5051

157. Thiamine Transprot (Passive - Red Blood Cell) (THMtrbc)
   Thiamin [extracellular space] <-> Thiamin [cytosol]
   MetaNetX MNXR104831

158. Trimethylamine N-oxide transport via proton symport, reversible (TMAOt2r)
   H+ [extracellular space] + Trimethylamine N-oxide [extracellular space] <-> H+ [cytosol] + Trimethylamine N-oxide [cytosol]

159. Trimethylamine transport via proton symport, reversible (TMAt2r)
   H+ [extracellular space] + trimethylamine [extracellular space] <-> H+ [cytosol] + trimethylamine [cytosol]

160. trehalose transport via PEP:Pyr PTS (TREpts), EC 2.7.1.69
   Phosphoenolpyruvate [cytosol] + Trehalose [extracellular space] -> Pyruvate [cytosol] + alpha,alpha-Trehalose 6-phosphate [cytosol]
   Genes: unknown gene and SWI_RS11585 and SWI_RS14590 and SWI_RS11585
   MetaNetX MNXR5126

161. uracil transport in via proton symport (URAt2)
   H+ [extracellular space] + uracil [extracellular space] -> H+ [cytosol] + uracil [cytosol]
   Genes: SWI_RS15385

162. Urea Transport via Facilitate Diffusion (UREAt)
   Urea [extracellular space] <-> Urea [cytosol]
   Genes: SWI_RS07380
   MetaNetX MNXR105156

163. Uridine Transport in via Proton Symport Reversible (URIt2r)
   H+ [extracellular space] + Uridine [extracellular space] <-> H+ [cytosol] + Uridine [cytosol]
   Genes: SWI_RS11915
   MetaNetX MNXR5310

164. Uridine Transport in via Sodium Symport (URIt4)
   Sodium [extracellular space] + Uridine [extracellular space] -> Sodium [cytosol] + Uridine [cytosol]
   Genes: SWI_RS10925
   MetaNetX MNXR105167

165. L-valine reversible transport via proton symport (VALt2r)
   H+ [extracellular space] + L-valine [extracellular space] <-> H+ [cytosol] + L-valine [cytosol]
   Genes: SWI_RS10310 or SWI_RS16590 or SWI_RS10895
   MetaNetX MNXR5323

166. L-Valine Transport in via Sodium Symport (VALt4)
   Sodium [extracellular space] + L-valine [extracellular space] -> Sodium [cytosol] + L-valine [cytosol]
   Genes: 1157007.3.2470_27.peg
   MetaNetX MNXR105189

167. xanthine transport in via proton symport (XANt2)
   H+ [extracellular space] + Xanthine [extracellular space] -> H+ [cytosol] + Xanthine [cytosol]
   Genes: 1157007.3.1413.peg

168. zinc transport via ABC system (ZNabc), EC 3.6.3.5
   ATP [cytosol] + H2O [cytosol] + Zinc [extracellular space] -> ADP [cytosol] + H+ [cytosol] + phosphate [cytosol] + Zinc [cytosol]
   Genes: SWI_RS17565 and unknown gene and SWI_RS17570
   MetaNetX MNXR5385

169. Major Facilitator (Mfs) Tcdb:2.A.18.6.3 (r1144)
   L-glutamate [extracellular space] + Sodium [extracellular space] -> L-glutamate [cytosol] + Sodium [cytosol]
   Genes: SWI_RS07665

170. Free Diffusion (r1421)
   formaldehyde [extracellular space] <-> formaldehyde [cytosol]
   MetaNetX MNXR99238

171. Major Facilitator(MFS) TCDB:2.A.1.14.6 (r2137)
   Chloride [extracellular space] <-> Chloride [cytosol]
   MetaNetX MNXR1218

172. 7-Aminoclonazepam transport, reversible, hypothetical reaction (t7ACZP)
   7-Aminoclonazepam [extracellular space] <-> 7-Aminoclonazepam [cytosol]

173. 7-Amino Nitrozepam transport, reversible, hypothetical reaction (tANZP)
   7-Amino Nitrozepam [extracellular space] <-> 7-Amino Nitrozepam [cytosol]

174. Chloramphenicol transport, reversible, hypothetical reaction (tCAP)
   Chloramphenicol [extracellular space] <-> Chloramphenicol [cytosol]

175. Clonazepam transport, reversible, hypothetical reaction (tCZP)
   Clonazepam [extracellular space] <-> Clonazepam [cytosol]

176. Nitrosochloramphenicol transport, reversible, hypothetical reaction (tNCAP)
   Nitrosochloramphenicol [extracellular space] <-> Nitrosochloramphenicol [cytosol]

177. Nitrazepam transport, reversible, hypothetical reaction (tNZP)
   Nitrazepam, Benzalin, Neozepam [extracellular space] <-> Nitrazepam, Benzalin, Neozepam [cytosol]

178. Adenosylcobalamin transport via ABC system (ADOCBLabc)
   Adenosylcobalamin [extracellular space] + ATP [cytosol] + H2O [cytosol] -> Adenosylcobalamin [cytosol] + ADP [cytosol] + H+ [cytosol] + phosphate [cytosol]
   Genes: 1157007.3.1615_55.peg or 1157007.3.509_55.peg
   MetaNetX MNXR79875

179. Release of B12 by SIMPle Diffusion (CBLTDe)
   Adenosylcobalamin [cytosol] -> Adenosylcobalamin [extracellular space]

180. Cob(1)alamin transport via ABC system (CBL1abc), EC 3.6.3.33
   ATP [cytosol] + Cob(I)alamin [extracellular space] + H2O [cytosol] -> ADP [cytosol] + Cob(I)alamin [cytosol] + H+ [cytosol] + phosphate [cytosol]
   MetaNetX MNXR81871

181. Cobalamin secretion (CBl1te)
   Cob(I)alamin [cytosol] -> Cob(I)alamin [extracellular space]

182. Copper transport via ABC system (Cuabc), EC 3.6.3.4
   ATP [cytosol] + Cu2+ [extracellular space] + H2O [cytosol] -> ADP [cytosol] + Cu2+ [cytosol] + H+ [cytosol] + phosphate [cytosol]
   Genes: SWI_RS08705
   MetaNetX MNXR19990

183. Copper export via ATPase (Cut1), EC 3.6.3, 3.6.3.4
   ATP [cytosol] + Cu2+ [cytosol] + H2O [cytosol] -> ADP [cytosol] + Cu2+ [extracellular space] + H+ [cytosol] + phosphate [cytosol]
   Genes: SWI_RS08705
   MetaNetX MNXR19990

184. H+/K+ Gastric/Non-Gastric P-ATPase And ABC ATPase (HKt), EC 3.6.3.10, 3.6.3.12
   ATP [cytosol] + H2O [cytosol] + potassium [extracellular space] -> ADP [cytosol] + H+ [extracellular space] + potassium [cytosol] + phosphate [cytosol]
   Genes: (SWI_RS06350 or SWI_RS09780) or (SWI_RS06355 or SWI_RS09775) or (SWI_RS09785 or SWI_RS06345)
   MetaNetX MNXR100657

185. potassium transport via uniport reversible (facilitated diffusion) (Kt1r)
   potassium [extracellular space] <-> potassium [cytosol]
   MetaNetX MNXR3189

186. potassium proton antiporter irreversible (Kt3)
   H+ [extracellular space] + potassium [cytosol] -> H+ [cytosol] + potassium [extracellular space]
   Genes: SWI_RS14610

187. ammonium transport out via K+ antiport (NH4t4)
   potassium [cytosol] + Ammonium [extracellular space] -> potassium [extracellular space] + Ammonium [cytosol]
   Genes: SWI_RS06155
   MetaNetX MNXR83450

188. magnesium transport via ABC system (MG2abc), EC 3.6.3.2
   ATP [cytosol] + H2O [cytosol] + magnesium [extracellular space] -> ADP [cytosol] + H+ [cytosol] + magnesium [cytosol] + phosphate [cytosol]
   MetaNetX MNXR3513

189. magnesium transport in/out via permease (no H+) (MGt5)
   magnesium [cytosol] <-> magnesium [extracellular space]
   Genes: SWI_RS07825 or SWI_RS07675
   MetaNetX MNXR3516

190. D-ribose transport out via ABC system (RIBABCte)
   ATP [cytosol] + H2O [cytosol] + D-ribose [cytosol] -> ADP [cytosol] + H+ [cytosol] + phosphate [cytosol] + D-ribose [extracellular space]
   Genes: unknown genes and SWI_RS10720
   MetaNetX MNXR69860

191. D-ribose transport via ABC system (RIBabc), EC 3.6.3.17
   ATP [cytosol] + H2O [cytosol] + D-ribose [extracellular space] -> ADP [cytosol] + H+ [cytosol] + phosphate [cytosol] + D-ribose [cytosol]
   Genes: unknown genes and SWI_RS10720 and unknown gene) or SWI_RS10725
   MetaNetX MNXR69860